One subsystem of Path2Models BMID000000142573, a genome-scale metabolic model of Faecalibacterium prausnitzii L2-6: 4 reactions and 5 genes.
The model assigns no subsystems; reactions are grouped by the KEGG pathway of their KEGG reaction, so a group may be only a fragment of its pathway. Arrows are two-way because the pipeline did not curate directions.

reaction | equation | compartment | EC | gene rule | PMID
dTDP-6-deoxy-L-talose:NADP+ 4-oxidoreductase | H(+) + dTDP-4-dehydro-6-deoxy-L-mannose(2-) + NADPH <-> NADP(+) + dTDP-6-deoxy-beta-L-mannose | intracellular | 1.1.1.133, 1.1.1.134 | FP2_07060 or FP2_26560 | -
dTDP-4-dehydro-6-deoxy-D-glucose 3,5-epimerase | dTDP-4-dehydro-6-deoxy-L-mannose(2-) <-> dTDP-4-dehydro-6-deoxy-alpha-D-glucose | intracellular | 5.1.3.13 | FP2_23170 | -
dTDPglucose 4,6-hydro-lyase | H2O + dTDP-4-dehydro-6-deoxy-alpha-D-glucose <-> dTDP-alpha-D-glucose | intracellular | 4.2.1.46 | FP2_26570 | -
dTTP:alpha-D-glucose-1-phosphate thymidylyltransferase | H(+) + diphosphate(3-) + dTDP-alpha-D-glucose <-> H(+) + dTTP(3-) + alpha-D-glucose 1-phosphate(2-) | intracellular | 2.7.7.24, 2.7.7.33 | FP2_26550 | -

Genes: FP2_07060, FP2_26560, FP2_23170, FP2_26570, FP2_26550

Subsystem: Polyketide sugar unit biosynthesis